# De Novo Triacylglycerol Biosynthesis TG(21:0/a-13:0/a-13:0) (SMP0102295, PW103335)

Organism: Mus musculus
Category: Metabolic
Propagated by homology from PW036432

## Description
A triglyceride (TG, triacylglycerol, TAG, or triacylglyceride) is an ester derived from glycerol and three fatty acids. Triglycerides are the main constituents of body fat in humans and other animals, as well as vegetable fat. They are also present in the blood to enable the bidirectional transference of adipose fat and blood glucose from the liver, and are a major component of human skin oils (Wikipedia). De novo biosynthesis of triglycerides is also known as the phosphatidic acid pathway, and it is mainly associated with the liver and adipose tissue. All membrane-localized enzymes are coloured dark green in the image. First, dihydroxyacetone phosphate (or glycerone phosphate) from glycolysis is used by the cytosolic enzyme glycerol-3-phosphate dehydrogenase [NAD(+)] to synthesize sn-glycerol 3-phosphate. Second, the mitochondrial outer membrane enzyme glycerol-3-phosphate acyltransferase esterifies an acyl-group to the sn-1 position of sn-glycerol 3-phosphate to form 1-acyl-sn-glycerol 3-phosphate (lysophosphatidic acid or LPA). The next three steps are localized to the endoplasmic reticulum membrane. The enzyme 1-acyl-sn-glycerol-3-phosphate acyltransferase converts LPA into phosphatidic acid (1,2-diacyl-sn-glycerol 3-phosphate) by esterifying an acyl-group to the sn-2 position of the glycerol backbone. Next, magnesium-dependent phosphatidate phosphatase catalyzes the conversion of phosphatidic acid into diacylglycerol. Last, the enzyme diacylglycerol O-acyltransferase synthesizes triacylglycerol from diacylglycerol and a fatty acyl-CoA.

## Reactions
1. NADH + Dihydroxyacetone phosphate + Hydrogen Ion => NAD + Glycerol 3-phosphate; catalyst: Glycerol-3-phosphate dehydrogenase [NAD(+)], cytoplasmic (Gpd1)
2. Heneicosanoyl-CoA + Glycerol 3-phosphate => Coenzyme A + LPA(21:0/0:0); catalyst: Glycerol-3-phosphate acyltransferase 1, mitochondrial (Gpam)
3. Transport: LPA(21:0/0:0) [Mitochondrial Outer Membrane] => LPA(21:0/0:0) [Endoplasmic Reticulum Membrane]
4. Anteisotridecanoyl-CoA + LPA(21:0/0:0) => Coenzyme A + PA(21:0/a-13:0); catalyst: 1-acyl-sn-glycerol-3-phosphate acyltransferase beta (Agpat2)
5. Water + PA(21:0/a-13:0) => DG(21:0/a-13:0/0:0) + Phosphate; catalyst: Phosphatidate phosphatase LPIN1 (Lpin1)
6. DG(21:0/a-13:0/0:0) + Anteisotridecanoyl-CoA => Coenzyme A + TG(21:0/a-13:0/a-13:0); catalyst: Diacylglycerol O-acyltransferase 1 (Dgat1)

## Linked pathways
Glycolysis via Dihydroxyacetone phosphate

## Proteins
Diacylglycerol O-acyltransferase 1 (Dgat1, Q9Z2A7); Glycerol-3-phosphate acyltransferase 1, mitochondrial (Gpam, Q61586); Phosphatidate phosphatase LPIN1 (Lpin1, Q91ZP3); 1-acyl-sn-glycerol-3-phosphate acyltransferase beta (Agpat2, Q8K3K7); Glycerol-3-phosphate dehydrogenase [NAD(+)], cytoplasmic (Gpd1, P13707)

## Metabolites
Anteisotridecanoyl-CoA; Coenzyme A; DG(21:0/a-13:0/0:0); Dihydroxyacetone phosphate; Glycerol 3-phosphate; Heneicosanoyl-CoA; Hydrogen Ion; LPA(21:0/0:0); NAD; NADH; PA(21:0/a-13:0); Phosphate; TG(21:0/a-13:0/a-13:0); Water